Glyoxylate metabolism in an organism or community that the file does not name
Subsystem of irrev_iPiccel954_patched_WT_Air (pnnl/p_celeri_GEM), a genome-scale metabolic model of an organism or community that the file does not name. It holds 11 reactions and 14 genes.

1. Arylformamidase, EC 3.5.1.9
   H2O + L-Formylkynurenine → Formate + L-Kynurenine  (cytosol)
   Genes: GENE4063794 or GENE4063794
   Rhea 13009, 13010; KEGG R01959; MetaNetX MNXR99596

2. Formate_dehydrogenase
   Formate + NAD+ → CO2 + NADH  (cytosol)

3. Glycerate_dehydrogenase, EC 1.1.1.26, 1.1.1.29, 1.1.1.81
   Hydroxypyruvate + NADH → (R)-Glycerate + NAD+  (cytosol)
   Genes: GENE4062927 or GENE4063220 or GENE4063220 or GENE4066467 or GENE4066269 or GENE4062778
   Rhea 17905, 17906; KEGG R01388; MetaNetX MNXR100325

4. Glycerate_kinase, EC 2.7.1.31
   ATP + (R)-Glycerate → 3-Phospho-D-glycerate + ADP  (cytosol)
   Genes: GENE4065643
   Rhea 23516, 23517; KEGG R01514; MetaNetX MNXR100328

5. Isocitrate_lyase, EC 4.1.3.1
   Isocitrate → Glyoxylate + Succinate  (mitochondrion)
   Genes: GENE4063068 or GENE4068608 or NF
   Rhea 13245, 13246; KEGG R00479; MetaNetX MNXR100789 Closed in the default model.

6. malate synthase, mitochondrial, EC 2.3.3.9
   Acetyl-CoA + Glyoxylate + H2O → CoA + L-Malate  (mitochondrion)
   Rhea 18181, 18182; KEGG R00472; MetaNetX MNXR101347 Closed in the default model.

7. Methenyltetrahydrofolate_cyclohydrolase, EC 1.5.1.15, 3.5.4.9
   10-Formyltetrahydrofolate → H2O + 5,10-Methenyltetrahydrofolate  (peroxisome)
   Genes: GENE4065772 or GENE4068835 or GENE4068835 or GENE4065772 or GENE4068835 or GENE4065772
   Rhea 23700, 23701; KEGG R01655; MetaNetX MNXR101748

8. Phosphoglycolate phosphatase, glyoxysomal, EC 3.1.3.18
   2-Phosphoglycolate + H2O → Glycolate + Phosphate  (peroxisome)
   Genes: GENE4063372
   Rhea 14369, 14370; KEGG R01334; MetaNetX MNXR102543

9. (S)-2-hydroxy-acid_oxidase, EC 1.1.3.15
   Glycolate + O2 → Glyoxylate + Hydrogen peroxide  (peroxisome)
   Genes: GENE4064834
   Rhea 25311, 25312; KEGG R00475; MetaNetX MNXR100338

10. malate synthase, glyoxysomal, EC 2.3.3.9
   Acetyl-CoA + Glyoxylate + H2O → CoA + L-Malate  (peroxisome)
   Rhea 18181, 18182; KEGG R00472; MetaNetX MNXR101347 Closed in the default model.

11. Ribulose-bisphosphate_carboxylase, EC 4.1.1.39
   O2 + D-Ribulose 1,5-bisphosphate → 2-Phosphoglycolate + 3-Phospho-D-glycerate + H+  (chloroplast)
   Rhea 36631, 36632; KEGG R03140; MetaNetX MNXR103428 Closed in the default model.

Genes: GENE4063794, GENE4065643, GENE4062927, GENE4063220, GENE4066467, GENE4066269, GENE4062778, GENE4064834, GENE4063068, GENE4068608, NF, GENE4065772, GENE4068835, GENE4063372